Pathway: Starch and sucrose metabolism - Pseudomonas aeruginosa NCGM2.S1
KEGG pathway pnc00500
Organism: Pseudomonas aeruginosa NCGM2.S1 (Prokaryotes > Bacteria > other Gammaproteobacteria > Pseudomonas)
Genes are placed on KEGG's reference pathway by orthology. The organism may not use every step.
Class: Metabolism > Carbohydrate metabolism

[Trehalose biosynthesis, D-glucose-1P => trehalose (module M00565, partly present)]
1) D-Glucose 1-phosphate => ADP-glucose. Reaction R00948. No gene is listed for this step.
2) ADP-glucose => Amylose. ADP-glucose + Amylose <=> ADP + Amylose (R02421, EC 2.4.1.21). Catalysed by starch synthase: glgA (NCGM2_3149).
3) Amylose <=> Starch (R02110, EC 2.4.1.18). Catalysed by 1,4-alpha-glucan branching enzyme: glgB (NCGM2_3136).
4) Starch => Maltodextrin. Starch + n H2O <=> (n+1) Maltodextrin (R11261, EC 3.2.1.68). Catalysed by isoamylase: glgX (NCGM2_3144).
5) Maltodextrin <=> 1-alpha-D-[(1->4)-alpha-D-Glucosyl](n-1)-alpha-D-glucopyranoside (R01824, EC 5.4.99.15). Catalysed by (1->4)-alpha-D-glucan 1-alpha-D-glucosylmutase: NCGM2_3146.
6) 1-alpha-D-[(1->4)-alpha-D-Glucosyl](n-1)-alpha-D-glucopyranoside => alpha,alpha-Trehalose. 1-alpha-D-[(1->4)-alpha-D-Glucosyl](n-1)-alpha-D-glucopyranoside + H2O <=> alpha,alpha-Trehalose + Maltodextrin (R11256, EC 3.2.1.141). Catalysed by maltooligosyltrehalose trehalohydrolase: glgB (NCGM2_3148).

[Glycogen degradation, glycogen => glucose-6P (module M00855, partly present)]
1) Starch => D-Glucose 1-phosphate. Starch + Orthophosphate <=> Amylose + D-Glucose 1-phosphate (R02111, EC 2.4.1.1). Catalysed by glycogen phosphorylase: glgP (NCGM2_3125); 4-alpha-glucanotransferase: malQ (NCGM2_3147).
2) D-Glucose 1-phosphate <=> D-Glucose 6-phosphate (R08639, EC 5.4.2.2). Catalysed by phosphomannomutase / phosphoglucomutase: algC (NCGM2_6087).

[Further reactions]
D-Glucose 1-phosphate => UDP-glucose. UTP + D-Glucose 1-phosphate <=> Diphosphate + UDP-glucose (R00289, EC 2.7.7.9). Catalysed by UTP--glucose-1-phosphate uridylyltransferase: galU (NCGM2_2998).
D-Glucose => D-Glucose 6-phosphate. ATP + D-Glucose <=> ADP + D-Glucose 6-phosphate (R00299, EC 2.7.1.2). Catalysed by glucokinase: glk (NCGM2_4307).
alpha,alpha-Trehalose => D-Glucose. alpha,alpha-Trehalose + H2O <=> 2 D-Glucose (R00010, EC 3.2.1.28). Catalysed by alpha,alpha-trehalase: treA (NCGM2_3421).
D-Glucose 6-phosphate <=> D-Fructose 6-phosphate (R00771, EC 5.3.1.9). Catalysed by glucose-6-phosphate isomerase: pgi (NCGM2_0807).
alpha-Maltose 1-phosphate => Amylose. alpha-Maltose 1-phosphate + Amylose(n) <=> Orthophosphate + Amylose(n+2) (R09994, EC 2.4.99.16). Catalysed by starch synthase (maltosyl-transferring): NCGM2_3134.
Cellobiose => D-Glucose. Cellobiose + H2O <=> 2 D-Glucose (R00306, EC 3.2.1.21). Catalysed by beta-glucosidase: bglX (NCGM2_2625); beta-glucosidase: NCGM2_0593.
Cellodextrin => Cellobiose + D-Glucose. Cellodextrin + (n-2) H2O <=> (n-2) D-Glucose + Cellobiose (R02887, EC 3.2.1.21). Catalysed by beta-glucosidase: bglX; beta-glucosidase: NCGM2_0593.
Starch <=> Dextrin + Maltose (R02112, EC 3.2.1.1). Catalysed by maltose alpha-D-glucosyltransferase / alpha-amylase: NCGM2_3135.
Maltose <=> alpha,alpha-Trehalose (R01557, EC 5.4.99.16). Catalysed by maltose alpha-D-glucosyltransferase / alpha-amylase: NCGM2_3135.
Maltose => D-Glucose + Amylose. Amylose + n D-Glucose <=> n Maltose (R05196, EC 2.4.1.25). Catalysed by 4-alpha-glucanotransferase: malQ.
Maltodextrin => Maltose. Maltodextrin + H2O <=> Maltose (R11262, EC 3.2.1.1). Catalysed by maltose alpha-D-glucosyltransferase / alpha-amylase: NCGM2_3135.
D-Fructose => D-Fructose 6-phosphate. ATP + D-Fructose <=> ADP + D-Fructose 6-phosphate (R00760, EC 2.7.1.4). Catalysed by fructokinase: mtlZ (NCGM2_3352).
beta-D-Glucoside => D-Glucose. beta-D-Glucoside + H2O <=> D-Glucose + ROH (R03527, EC 3.2.1.21). Catalysed by beta-glucosidase: bglX; beta-glucosidase: NCGM2_0593.
